Riboflavin metabolism in an organism or community that the file does not name
Subsystem of SRR9206047.asm1 (Gibbons-Lab/2021_microbiome_course_data), a genome-scale metabolic model of an organism or community that the file does not name. It holds 3 reactions and 4 genes.
The model file names no subsystems; reactions are grouped by the subsystem or pathway that their identifiers have in BiGG, VMH, KEGG or MetaCyc, so a group may be only a fragment of its pathway.

1. Acid phosphatase (FMN) (ACP1_FMN), EC 3.1.3.102, 3.1.3.2
   FMN C17H19N4O9P + H2O -> Phosphate + Riboflavin C17H20N4O6  (cytosol)
   Genes: k141_185_7 or k141_84_13

2. GTP cyclohydrolase II (GTPCII)
   GTP + 3 H2O -> 2 5 Diamino 6 hydroxy 4 5 phosphoribosylamino pyrimidine + Formate + 2 H+ + Diphosphate  (cytosol)
   Genes: k141_73_10

3. Diaminohydroxyphosphoribosylaminopyrimidine deaminase (DHPPDA)
   2 5 Diamino 6 hydroxy 4 5 phosphoribosylamino pyrimidine + H2O + H+ -> 5-Amino-6-(5'-phosphoribosylamino)uracil + Ammonium  (cytosol)
   Genes: k141_168_24